Lysine biosynthesis in Enterococcus faecium Aus0085
Subsystem of 1305849.3 (emmamglass/PATHGENN), a genome-scale metabolic model of Enterococcus faecium Aus0085. It holds 11 reactions and 17 genes.
The model file names no subsystems; reactions are grouped by the subsystem or pathway that their identifiers have in BiGG, VMH, KEGG or MetaCyc, so a group may be only a fragment of its pathway.
Identifiers like efc:EFAU004_00469 are KEGG genes, often of other species, which seem to stand in for this genome's matching genes.

- tetrahydrodipicolinate + NAD <=> Dihydrodipicolinate + NADH + H+ in the cytosol. (S)-2,3,4,5-tetrahydropyridine-2,6-dicarboxylate:NAD(P)+ oxidoreductase (EC 1.3.1.26), encoded by efc:EFAU004_00469.
- NADP + tetrahydrodipicolinate <=> NADPH + H+ + Dihydrodipicolinate in the cytosol. (S)-2,3,4,5-tetrahydropyridine-2,6-dicarboxylate:NAD(P)+ oxidoreductase (EC 1.3.1.26), encoded by efc:EFAU004_00469.
- L-2-Aminoadipate + 2-Oxoglutarate <=> 2-Oxoadipate + L-Glutamate in the cytosol. 2-Aminoadipic Aminotransferase (EC 2.6.1.39), encoded by cazo:G3A45_01270 or dml:Dmul_28110 or aoe:Clos_1183.
- N-acetyl-LL-2,6-diaminopimelate + 2-Oxoglutarate <=> L-2-Acetamido-6-oxopimelate + L-Glutamate in the cytosol. Acetyl-L,L-diaminopimelate aminotransferase (EC 2.6.1.-), encoded by efc:EFAU004_00474.
- H2O + Acetyl-CoA + tetrahydrodipicolinate <=> L-2-Acetamido-6-oxopimelate + CoA in the cytosol. Acetyl-CoA:L-2,3,4,5-tetrahydrodipicolinate N2-acetyltransferase (EC 2.3.1.89), encoded by efc:EFAU004_00470.
- N-Succinyl-L-2,6-diaminopimelate + H2O <=> Succinate + LL-2,6-Diaminopimelate in the cytosol. N-Succinyl-LL-2,6-diaminoheptanedioate amidohydrolase (EC 3.5.1.18), encoded by efau:EFAU085_02097 or efc:EFAU004_01214 or lacy:A4V08_35160 or stc:str1127.
- N-acetyl-LL-2,6-diaminopimelate + H2O <=> LL-2,6-Diaminopimelate + Acetate in the cytosol. N6-Acetyl-LL-2,6-diaminoheptanedioate amidohydrolase (EC 3.5.1.47), encoded by mpg:Theba_1365.
- LL-2,6-Diaminopimelate <=> meso-2,6-Diaminopimelate in the cytosol. DAPE (EC 5.1.1.7), encoded by efau:EFAU085_00407.
- meso-2,6-Diaminopimelate + H+ => CO2 + L-Lysine in the cytosol. DAP-decarboxylase (EC 4.1.1.20), encoded by odi:ODI_R2449 or efc:EFAU004_00466 or caer:CSV91_01285.
- ATP + meso-2,6-Diaminopimelate + UDP-N-acetylmuramoyl-L-alanyl-D-glutamate => UDP-N-acetylmuramoyl-L-alanyl-D-gamma-glutamyl-meso-2-6-diaminopimelate + ADP + Phosphate + H+ in the cytosol. Udp-N-Acetylmuramoyl-L-Alanyl-D-Glutamate:(L)-Meso-2,6-Diaminoheptanedioate Gamma-Ligase (Adp-Forming) (EC 6.3.2.13), no gene assigned.
- UDP-N-acetylmuramoyl-L-alanyl-D-gamma-glutamyl-meso-2-6-diaminopimelate + ATP + Ala-Ala <=> UDP-N-acetylmuramoyl-L-alanyl-D-glutamyl-6-carboxy-L-lysyl-D-alanyl- D-alanine + ADP + Phosphate + H+ in the cytosol. UDP-N-acetylmuramoyl-L-alanyl-D-glutamyl-meso-2,6-diaminopimeloyl-D-alanyl-D-alanine synthetase (EC 6.3.2.10, 6.3.2.15), encoded by efau:EFAU085_00175 or slac:SKTS_14590.

Genes: odi:ODI_R2449, efc:EFAU004_00466, caer:CSV91_01285, efc:EFAU004_00469, cazo:G3A45_01270, dml:Dmul_28110, aoe:Clos_1183, efau:EFAU085_02097, efc:EFAU004_01214, lacy:A4V08_35160, stc:str1127, efc:EFAU004_00474, efau:EFAU085_00175, slac:SKTS_14590, efc:EFAU004_00470, mpg:Theba_1365, efau:EFAU085_00407